One subsystem of Gut microbiome atlas model msp_0844c, a genome-scale metabolic model of Campylobacter concisus 2 (metagenomic species pangenome msp_0844c): 5 reactions.
The model file names no subsystems; reactions are grouped by the subsystem or pathway that their identifiers have in BiGG, VMH, KEGG or MetaCyc, so a group may be only a fragment of its pathway.

- L-methylmalonyl-CoA ⇌ Succinyl-CoA in the cytosol. (R)-2-Methyl-3-oxopropanoyl-CoA CoA-carbonylmutase (EC 5.4.99.2), no gene assigned.
- 2-Oxoglutarate + L-Leucine ⇌ L-Glutamate + 4MOP in the cytosol. L-Leucine:2-oxoglutarate aminotransferase (EC 2.6.1.42, 2.6.1.6, 2.6.1.67), no gene assigned.
- 2-Oxoglutarate + L-Valine ⇌ L-Glutamate + 3-Methyl-2-oxobutanoate in the cytosol. L-Valine:2-oxoglutarate aminotransferase (EC 2.6.1.42, 2.6.1.6), no gene assigned.
- 2-Oxoglutarate + L-Isoleucine ⇌ L-Glutamate + 3MOP in the cytosol. L-Isoleucine:2-oxoglutarate aminotransferase (EC 2.6.1.42), no gene assigned.
- H2O + NAD + 3-Oxo-2-methylpropanoate → NADH + 2 H+ + Methylmalonate in the cytosol. (S)-Methylmalonate semialdehyde:NAD+ oxidoreductase (EC 1.2.1.3), no gene assigned.

Subsystem: Valine, leucine and isoleucine degradation